EMBL GEMs Cohnella laeviribosi DSM 21336: Pentose phosphate pathway
Organism: Cohnella laeviribosi DSM 21336
12 reactions and 18 genes.
The model file names no subsystems; reactions are grouped by the subsystem or pathway that their identifiers have in BiGG, VMH, KEGG or MetaCyc, so a group may be only a fragment of its pathway.

- 2-Dehydro-3-deoxy-D-gluconate 6-phosphate => Glyceraldehyde 3-phosphate + Pyruvate in the cytosol. 2-dehydro-3-deoxy-phosphogluconate aldolase (EC 4.1.2.55), encoded by WP_019004620.1.
- Glyceraldehyde 3-phosphate + Sedoheptulose 7-phosphate <=> D-Erythrose 4-phosphate + D-Fructose 6-phosphate in the cytosol. Transaldolase (EC 2.2.1.2), encoded by WP_019006797.1.
- Sedoheptulose 1,7-bisphosphate <=> Dihydroxyacetone phosphate + D-Erythrose 4-phosphate in the cytosol. Sedoheptulose 1,7-bisphosphate D-glyceraldehyde-3-phosphate-lyase (EC 4.1.2.13), encoded by WP_019004160.1.
- D-Erythrose 4-phosphate + D-Xylulose 5-phosphate <=> D-Fructose 6-phosphate + Glyceraldehyde 3-phosphate in the cytosol. Transketolase (EC 2.2.1.1), encoded by WP_019005823.1 or (WP_019004086.1 and WP_019004087.1) or (WP_019004707.1 and WP_019004708.1).
- Alpha-D-Ribose 5-phosphate + D-Xylulose 5-phosphate <=> Glyceraldehyde 3-phosphate + Sedoheptulose 7-phosphate in the cytosol. Transketolase (EC 2.2.1.1), encoded by WP_019005823.1 or (WP_019004086.1 and WP_019004087.1) or (WP_019004707.1 and WP_019004708.1).
- ATP + Sedoheptulose 7-phosphate => ADP + H+ + Sedoheptulose 1,7-bisphosphate in the cytosol. Phosphofructokinase (s7p) (EC 2.7.1.11), encoded by WP_019004445.1.
- D-Glucose 6-phosphate + NADP+ <=> 6-phospho-D-glucono-1,5-lactone + H+ + NADPH in the cytosol. Glucose 6-phosphate dehydrogenase (EC 1.1.1.49), encoded by WP_019005626.1.
- 6-phospho-D-glucono-1,5-lactone + H2O => 6-Phospho-D-gluconate + H+ in the cytosol. 6-phosphogluconolactonase (EC 3.1.1.31), encoded by WP_019004502.1 or WP_019007501.1.
- 6-Phospho-D-gluconate + NADP+ => CO2 + NADPH + D-Ribulose 5-phosphate in the cytosol. Phosphogluconate dehydrogenase (EC 1.1.1.44), encoded by WP_019007103.1.
- D-Ribulose 5-phosphate <=> D-Xylulose 5-phosphate in the cytosol. Ribulose 5-phosphate 3-epimerase (EC 5.1.3.1), encoded by WP_019003657.1.
- Alpha-D-Ribose 5-phosphate <=> D-Ribulose 5-phosphate in the cytosol. Ribose-5-phosphate isomerase (EC 5.3.1.6), encoded by WP_019004202.1 or WP_019005276.1 or WP_019006857.1.
- D-Glucose 6-phosphate <=> Beta D glucose 6 phosphate in the cytosol. Glucose 6 phosphate isomerase (EC 5.3.1.9), encoded by WP_019005814.1.